Cysteine and methionine metabolism in Agarivorans gilvus
Subsystem of KBase model GCF_001420915.1, a genome-scale metabolic model of Agarivorans gilvus. It holds 17 reactions and 14 genes.
The model file names no subsystems; reactions are grouped by the subsystem or pathway that their identifiers have in BiGG, VMH, KEGG or MetaCyc, so a group may be only a fragment of its pathway.

1. acetyl-CoA:L-serine O-acetyltransferase (rxn00423_c0), EC 2.3.1.30
   Acetyl-CoA + L-Serine → CoA + O-Acetyl-L-serine  (cytosol)
   Genes: AR383_RS14995 and AR383_RS16265
   KEGG R00586

2. O3-acetyl-L-serine:hydrogen-sulfide 2-amino-2-carboxyethyltransferase (rxn00649_c0), EC 2.5.1.47, 2.5.1.65
   H2S + O-Acetyl-L-serine → Acetate + L-Cysteine  (cytosol)
   Genes: AR383_RS19860
   KEGG R00897

3. O-Acetyl-L-homoserine succinate-lyase (adding cysteine) (rxn02302_c0), EC 2.5.1.48
   L-Cysteine + O-Acetyl-L-homoserine ⇌ Acetate + H+ + Cystathionine  (cytosol)
   Genes: AR383_RS15085
   KEGG R03217

4. L-Cysteine hydrogen-sulfide-lyase (deaminating; pyruvate-forming) (rxn00566_c0), EC 4.1.99.1, 4.4.1.1, 4.4.1.28
   H2O + L-Cysteine → NH3 + Pyruvate + H+ + H2S  (cytosol)
   Genes: AR383_RS04180
   KEGG R00782

5. O4-succinyl-L-homoserine:hydrogen sulfide S-(3-amino-3-carboxypropyl)transferase (rxn05957_c0), EC 2.5.1.-, 2.5.1.48
   H2S + O-Succinyl-L-homoserine → Succinate + Homocysteine  (cytosol)
   Genes: AR383_RS13315 and AR383_RS20085
   KEGG R01288

6. 5-Methyltetrahydropteroyltri-L-glutamate:L-homocysteine S-methyltransferase (rxn03052_c0), EC 2.1.1.14
   Homocysteine + 5-Methyltetrahydropteroyltri-L-glutamate ⇌ L-Methionine + Tetrahydropteroyltri-L-glutamate  (cytosol)
   Genes: AR383_RS17650
   KEGG R04405

7. ATP:L-methionine S-adenosyltransferase (rxn00126_c0), EC 2.5.1.6
   H2O + ATP + L-Methionine → Phosphate + PPi + S-Adenosyl-L-methionine + H+  (cytosol)
   Genes: AR383_RS08460
   KEGG R00177

8. S-adenosyl-L-methionine carboxy-lyase [(5-deoxy-5-adenosyl)(3-aminopropyl)methylsulfonium-forming] (rxn00127_c0), EC 4.1.1.50
   S-Adenosyl-L-methionine + H+ → CO2 + S-Adenosylmethioninamine  (cytosol)
   Genes: AR383_RS12025
   KEGG R00178

9. L-methionine:oxidized-thioredoxin S-oxidoreductase (rxn06077_c0), EC 1.8.4.13, 1.8.4.14
   H2O + L-Methionine + trdox ⇌ L-Methionine S-oxide + trdrd  (cytosol)
   Genes: AR383_RS03530
   KEGG R02025

10. O-acetyl-L-homoserine acetate-lyase (L-homocysteine forming) (rxn06078_c0)
   H2S2O3 + O-Acetyl-L-homoserine + trdrd → Acetate + H+ + Sulfite + Homocysteine + trdox  (cytosol)
   Genes: AR383_RS13315 and AR383_RS20085
   KEGG R02026

11. S-Adenosyl-L-homocysteine hydrolase (rxn00141_c0), EC 3.3.1.1
   H2O + S-Adenosyl-homocysteine ⇌ Homocysteine + Adenosine  (cytosol)
   Genes: AR383_RS07940
   KEGG R00192

12. 5-Methyltetrahydrofolate:L-homocysteine S-methyltransferase (rxn00693_c0), EC 2.1.1.13
   Homocysteine + 5-Methyltetrahydrofolate → L-Methionine + Tetrahydrofolate  (cytosol)
   KEGG R00946

13. O-acetyl-L-homoserine:hydrogen sulfide S-(3-amino-3-carboxypropyl)transferase (rxn00952_c0), EC 2.5.1.49, 4.2.99.10
   H2S + O-Acetyl-L-homoserine → Acetate + Homocysteine  (cytosol)
   Genes: AR383_RS13315 and AR383_RS20085
   KEGG R01287

14. Methylthioadenosine methylthioribohydrolase (rxn01021_c0), EC 3.2.2.16, 3.2.2.9
   H2O + 5-Methylthioadenosine ⇌ Adenine + 5-Methylthio-D-ribose  (cytosol)
   Genes: AR383_RS16575
   KEGG R01401

15. S-Adenosyl-L-homocysteine homocysteinylribohydrolase (rxn00143_c0), EC 3.2.2.9
   H2O + S-Adenosyl-homocysteine ⇌ Adenine + S-Ribosylhomocysteine  (cytosol)
   Genes: AR383_RS16575
   KEGG R00194

16. Succinyl-CoA:L-homoserine O-succinyltransferase (rxn01304_c0), EC 2.3.1.46
   Succinyl-CoA + L-Homoserine → CoA + O-Succinyl-L-homoserine  (cytosol)
   Genes: AR383_RS15255
   KEGG R01777

17. O-Succinyl-L-homoserine succinate-lyase (deaminating; 2-oxobutanoate-forming) (rxn00740_c0), EC 2.5.1.48, 4.3.1.-
   H2O + O-Succinyl-L-homoserine → NH3 + Succinate + H+ + 2-Oxobutyrate  (cytosol)
   Genes: AR383_RS15085
   KEGG R00999

Genes: AR383_RS14995, AR383_RS16265, AR383_RS16575, AR383_RS19860, AR383_RS13315, AR383_RS20085, AR383_RS17650, AR383_RS04180, AR383_RS08460, AR383_RS15085, AR383_RS03530, AR383_RS07940, AR383_RS15255, AR383_RS12025